Carbohydrates and related molecules in an organism or community that the file does not name
Subsystem of SRR9275181.asm1 (Gibbons-Lab/2021_microbiome_course_data), a genome-scale metabolic model of an organism or community that the file does not name. It holds 6 reactions and 5 genes.
The model file names no subsystems; reactions are grouped by the subsystem or pathway that their identifiers have in BiGG, VMH, KEGG or MetaCyc, so a group may be only a fragment of its pathway.

1. Galactarate dehydratase (GALCTD_1), EC 4.2.1.42
   D Galactarate => 5 Dehydro 4 deoxy D glucarate + H2O  (cytosol)
   Genes: k141_751_394

2. 5 dehydro 4 deoxyglucarate dehydratase (D4DGCD)
   5 Dehydro 4 deoxy D glucarate + H+ => 2 5 Dioxopentanoate + CO2 + H2O  (cytosol)

3. Inositol catabolic reactions  lumped (INSCR)
   2-Inosose + ATP => ADP + Dihydroxyacetone phosphate + 2 H+ + Malonate semialdehyde  (cytosol)
   Genes: k141_377_181

4. Alpha N arabinofuranosidase (LAAF)
   Alpha L Arabinan + 3 H2O => 3 L-Arabinose  (extracellular space)
   Genes: k141_377_93

5. B phosphoglucomutase (PGMT_B), EC 5.4.2.6
   Beta D glucose 6 phosphate <=> Beta D Glucose 1 phosphate  (cytosol)
   Genes: k141_1401_58

6. Succinate dehydrogenase (SUCD5_BS)
   FADH2 [cytosol] + 2 H+ [extracellular space] + Menaquinone 7 [cytosol] => FAD [cytosol] + 2 H+ [cytosol] + Menaquinol 7 [cytosol]
   Genes: k141_376_105

Genes: k141_751_394, k141_377_181, k141_377_93, k141_1401_58, k141_376_105